Furfural degradation in an organism or community that the file does not name
Subsystem of Automatically generated from KEGG database (eljungqvist/eciGEL), a genome-scale metabolic model of an organism or community that the file does not name. It holds 3 reactions and 2 genes.

- H2O + 2-Oxoglutaryl-CoA → CoA + 2-Oxoglutarate in the cytosol. RXN-13098, encoded by IB49_05315. Included by getKEGGModelForOrganism (using HMMs)
- ATP + CoA + 2-Furoate → Diphosphate + AMP + 2-Furoyl-CoA in the cytosol. 2-furoate:CoA ligase (AMP-forming) (EC 6.2.1.31), encoded by IB49_16820. Included by getKEGGModelForOrganism (using HMMs)
- Diphosphate + AMP + 2-Furoyl-CoA → ATP + CoA + 2-Furoate in the cytosol. 2-furoate:CoA ligase (AMP-forming) (reversible) (EC 6.2.1.31), encoded by IB49_16820. Included by getKEGGModelForOrganism (using HMMs)

Genes: IB49_16820, IB49_05315